Cardiolipin Biosynthesis CL(18:1(9Z)/20:5(5Z,8Z,11Z,14Z,17Z)/20:4(5Z,8Z,11Z,14Z)/18:4(6Z,9Z,12Z,15Z)) (SMP0293286)

Organism: Mus musculus
Category: Metabolite Pathway / Metabolic

Reactions among these elements:
1. Dihydroxyacetone phosphate + NADH => Glycerol 3-phosphate + NAD; catalysed by Glycerol-3-phosphate dehydrogenase [NAD(+)], cytoplasmic (Gpd1)
2. CDP-DG(18:1(9Z)/20:5(5Z,8Z,11Z,14Z,17Z)) + Glycerol 3-phosphate => PGP(18:1(9Z)/20:5(5Z,8Z,11Z,14Z,17Z)) + Cytidine monophosphate; catalysed by CDP-diacylglycerol--glycerol-3-phosphate 3-phosphatidyltransferase, mitochondrial
3. Oleoyl-CoA + Glycerol 3-phosphate => Coenzyme A + LysoPA(18:1(9Z)/0:0); catalysed by Glycerol-3-phosphate acyltransferase (Gpam), glycerol-3-phosphate acyltransferase
4. LysoPA(18:1(9Z)/0:0) + Eicosapentaenoyl-CoA => Coenzyme A + PA(18:1(9Z)/20:5(5Z,8Z,11Z,14Z,17Z)); catalysed by 1-Acyl-sn-glycerol-3-phosphate acyltransferase epsilon

Proteins:
Glycerol-3-phosphate dehydrogenase [NAD(+)], cytoplasmic (Gpd1, P13707); Glycerol-3-phosphate dehydrogenase [NAD(+)], cytoplasmic (Gpd1, Q5DTS5); 1-Acyl-sn-glycerol-3-phosphate acyltransferase epsilon (Agpat5, Q9D1E8); 1-acyl-sn-glycerol-3-phosphate acyltransferase epsilon (Agpat5, Q8CGN6); Phosphatidate cytidylyltransferase 2 (Cds2, Q99L43); Phosphatidate cytidylyltransferase 2 (Cds2, Q6NSU1); CDP-diacylglycerol--glycerol-3-phosphate 3-phosphatidyltransferase, mitochondrial (Pgs1, Q8BHF7); CDP-diacylglycerol--glycerol-3-phosphate 3-phosphatidyltransferase, mitochondrial (Pgs1, Q8R4R7); Phosphatidylglycerophosphatase and protein-tyrosine phosphatase 1 (Ptpmt1, Q66GT5); Phosphatidylglycerophosphatase and protein-tyrosine phosphatase 1 (Ptpmt1, Q9D622); Glycerol-3-phosphate acyltransferase; Cardiolipin synthase

Genes in the diagram:
Gpam, Crls1

Metabolites:
CDP-DG(18:1(9Z)/20:5(5Z,8Z,11Z,14Z,17Z)); Coenzyme A; Cytidine monophosphate; Cytidine triphosphate; Dihydroxyacetone phosphate; Eicosapentaenoyl-CoA; Glycerol 3-phosphate; Hydrogen Ion; LysoPA(18:1(9Z)/0:0); NAD; NADH; Oleoyl-CoA; PA(18:1(9Z)/20:5(5Z,8Z,11Z,14Z,17Z)); PG(16:0/16:0); PGP(18:1(9Z)/20:5(5Z,8Z,11Z,14Z,17Z)); Phosphate; Pyrophosphate; Water

Summary:
Cardiolipin (CL) is an important component of the inner mitochondrial membrane where it constitutes about 20% of the total lipid composition. It is essential for the optimal function of numerous enzymes that are involved in mitochondrial energy metabolism (Wikipedia). Cardiolipin biosynthesis occurs mainly in the mitochondria, but there also exists an alternative synthesis route for CDP-diacylglycerol that takes place in the endoplasmic reticulum. This second route may supplement this pathway. All membrane-localized enzymes are coloured dark green in the image. First, dihydroxyacetone phosphate (or glycerone phosphate) from glycolysis is used by the cytosolic enzyme glycerol-3-phosphate dehydrogenase [NAD(+)] to synthesize sn-glycerol 3-phosphate. Second, the mitochondrial outer membrane enzyme glycerol-3-phosphate acyltransferase esterifies an acyl-group to the sn-1 position of sn-glycerol 3-phosphate to form 1-acyl-sn-glycerol 3-phosphate (lysophosphatidic acid or LPA). Third, the enzyme 1-acyl-sn-glycerol-3-phosphate acyltransferase converts LPA into phosphatidic acid (PA or 1,2-diacyl-sn-glycerol 3-phosphate) by esterifying an acyl-group to the sn-2 position of the glycerol backbone. PA is then transferred to the inner mitochondrial membrane to continue cardiolipin synthesis. Fourth, magnesium-dependent phosphatidate cytidylyltransferase catalyzes the conversion of PA into CDP-diacylglycerol. Fifth, CDP-diacylglycerol--glycerol-3-phosphate 3-phosphatidyltransferase synthesizes phosphatidylglycerophosphate (PGP). Sixth, phosphatidylglycerophosphatase and protein-tyrosine phosphatase dephosphorylates PGP to form phosphatidylglycerol (PG). Last, cardiolipin synthase catalyzes the synthesis of cardiolipin by transferring a phosphatidyl group from a second CDP-diacylglycerol to PG. It requires a divalent metal cation cofactor.

References:
PMID 3027100, PMID 3755721, PMID 3015943, PMID 1721057, PMID 16682971, PMID 16141072